Organism: Homo sapiens
Category: Metabolic

Summary
A triglyceride (TG, triacylglycerol, TAG, or triacylglyceride) is an ester derived from glycerol and three fatty acids. Triglycerides are the main constituents of body fat in humans and other animals, as well as vegetable fat. They are also present in the blood to enable the bidirectional transference of adipose fat and blood glucose from the liver, and are a major component of human skin oils. (Wikipedia) De novo biosynthesis of triglycerides is also known as the phosphatidic acid pathway, and it is mainly associated with the liver and adipose tissue. All membrane-localized enzymes are coloured dark green in the image. First, dihydroxyacetone phosphate (or glycerone phosphate) from glycolysis is used by the cytosolic enzyme glycerol-3-phosphate dehydrogenase [NAD(+)] to synthesize sn-glycerol 3-phosphate. Second, the mitochondrial outer membrane enzyme glycerol-3-phosphate acyltransferase esterifies an acyl-group to the sn-1 position of sn-glycerol 3-phosphate to form 1-acyl-sn-glycerol 3-phosphate (lysophosphatidic acid or LPA). The next three steps are localized to the endoplasmic reticulum membrane. The enzyme 1-acyl-sn-glycerol-3-phosphate acyltransferase converts LPA into phosphatidic acid (1,2-diacyl-sn-glycerol 3-phosphate) by esterifying an acyl-group to the sn-2 position of the glycerol backbone. Next, magnesium-dependent phosphatidate phosphatase catalyzes the conversion of phosphatidic acid into diacylglycerol. Last, the enzyme diacylglycerol O-acyltransferase synthesizes triacylglycerol from diacylglycerol and a fatty acyl-CoA.

Steps
1. NADH + Dihydroxyacetone phosphate + Hydrogen Ion => NAD + Glycerol 3-phosphate; enzyme: Glycerol-3-phosphate dehydrogenase [NAD(+)], cytoplasmic (GPD1)
2. Gondoyl-CoA + Glycerol 3-phosphate => Coenzyme A + LPA(20:1(11Z)/0:0); enzyme: Glycerol-3-phosphate acyltransferase 1, mitochondrial (GPAM)
3. Eicosapentaenoyl-CoA + LPA(20:1(11Z)/0:0) => Coenzyme A + PA(20:1(11Z)/20:5(5Z,8Z,11Z,14Z,17Z)); enzyme: 1-acyl-sn-glycerol-3-phosphate acyltransferase alpha (AGPAT1)
4. Water + PA(20:1(11Z)/20:5(5Z,8Z,11Z,14Z,17Z)) => DG(20:1(11Z)/20:5(5Z,8Z,11Z,14Z,17Z)/0:0) + Phosphate; enzyme: Phosphatidate phosphatase LPIN1 (LPIN1)
5. Docosahexaenoyl-CoA + DG(20:1(11Z)/20:5(5Z,8Z,11Z,14Z,17Z)/0:0) => Coenzyme A + TG(20:1(11Z)/20:5(5Z,8Z,11Z,14Z,17Z)/22:6(4Z,7Z,10Z,13Z,16Z,19Z)); enzyme: Diacylglycerol O-acyltransferase 1 (DGAT1)

Linked pathways
Glycolysis via Dihydroxyacetone phosphate

Proteins
Glycerol-3-phosphate acyltransferase 1, mitochondrial (GPAM, Q9HCL2); Glycerol-3-phosphate dehydrogenase [NAD(+)], cytoplasmic (GPD1, P21695); 1-acyl-sn-glycerol-3-phosphate acyltransferase alpha (AGPAT1, Q99943); Diacylglycerol O-acyltransferase 1 (DGAT1, O75907); Phosphatidate phosphatase LPIN1 (LPIN1, Q14693)

Metabolites
Coenzyme A; DG(20:1(11Z)/20:5(5Z,8Z,11Z,14Z,17Z)/0:0); Dihydroxyacetone phosphate; Docosahexaenoyl-CoA; Eicosapentaenoyl-CoA; Glycerol 3-phosphate; Gondoyl-CoA; Hydrogen Ion; LPA(20:1(11Z)/0:0); NAD; NADH; PA(20:1(11Z)/20:5(5Z,8Z,11Z,14Z,17Z)); Phosphate; TG(20:1(11Z)/20:5(5Z,8Z,11Z,14Z,17Z)/22:6(4Z,7Z,10Z,13Z,16Z,19Z)); Water

References
PMID 18238778, PMID 21873652, PMID 16214399, PMID 8944226, PMID 24549054, PMID 7772607, PMID 14702039, PMID 17974005

Pathway: De Novo Triacylglycerol Biosynthesis TG(20:1(11Z)/20:5(5Z,8Z,11Z,14Z,17Z)/22:6(4Z,7Z,10Z,13Z,16Z,19Z)) (SMP0022961, PW023836)